One subsystem of AGORA2 Escherichia coli BCE002 MS12, a genome-scale metabolic model of Escherichia coli BCE002 MS12, version 2.01: 38 reactions and 68 genes.

- H2O + Salicin 6-phosphate → 2-(Hydroxymethyl)phenol + D-Glucose 6-phosphate in the cytosol. 6-phospho-beta-glucosidase (EC 3.2.1.86), encoded by ECBCE002MS12_RS14415 or ECBCE002MS12_RS07790 or ECBCE002MS12_RS03620 or WP_000012618.1 or WP_001701330.1 or WP_001362685.1 or WP_001344773.1.
- D-Glucose 6-phosphate ⇌ beta-D-glucose 6-phosphate in the cytosol. alpha-D-Glucose 6-phosphate ketol-isomerase (EC 5.3.1.9), encoded by WP_000790009.1 or ECBCE002MS12_RS02155.
- beta-D-glucose 6-phosphate ⇌ D-Fructose 6-phosphate in the cytosol. beta-D-Glucose 6-phosphate ketol-isomerase (EC 5.3.1.9), encoded by WP_000790009.1 or ECBCE002MS12_RS02155.
- ATP + D-Fructose 6-phosphate → ADP + D-Fructose 1,6-bisphosphate + H+ in the cytosol. Phosphofructokinase (EC 2.7.1.11), encoded by 1116112.3.1982_23.peg or 1116112.3.4300_22.peg.
- D-Fructose 1,6-bisphosphate ⇌ Dihydroxyacetone phosphate + Glyceraldehyde 3-phosphate in the cytosol. Fructose-Bisphosphate Aldolase (EC 4.1.2.13), encoded by 1116112.3.2230_4.peg or 1116112.3.3234_5.peg.
- Dihydroxyacetone phosphate ⇌ Glyceraldehyde 3-phosphate in the cytosol. Triose-Phosphate Isomerase (EC 5.3.1.1), encoded by 1116112.3.4304_45.peg.
- Glyceraldehyde 3-phosphate + NAD+ + phosphate ⇌ 3-Phospho-D-glyceroyl phosphate + H+ + NADH in the cytosol. Glyceraldehyde-3-Phosphate Dehydrogenase (EC 1.2.1.12, 1.2.1.59), encoded by 1116112.3.1718_11.peg.
- 3-Phospho-D-glyceroyl phosphate + H2O → 3-Phospho-D-glycerate + H+ + phosphate in the cytosol. Acylphosphatase (EC 3.6.1.7), encoded by ECBCE002MS12_RS17350.
- 3-Phospho-D-glycerate + ATP ⇌ 3-Phospho-D-glyceroyl phosphate + ADP in the cytosol. Phosphoglycerate Kinase (EC 2.7.2.3), encoded by 1116112.3.3235_30.peg.
- 3-Phospho-D-glyceroyl phosphate ⇌ 2,3-bisphosphonato-D-glycerate(5-) + H+ in the cytosol. Diphosphoglyceromutase (EC 5.4.2.4), encoded by ECBCE002MS12_RS12660.
- D-Glycerate 2-phosphate ⇌ 3-Phospho-D-glycerate in the cytosol. Phosphoglycerate Mutase (EC 5.4.2.1, 5.4.2.11, 5.4.2.12), encoded by 1116112.3.2632_33.peg or 1116112.3.4861_33.peg.
- D-Fructose 1,6-bisphosphate + H2O → D-Fructose 6-phosphate + phosphate in the cytosol. Fructose-Bisphosphatase (EC 3.1.3.11), encoded by 1116112.3.3244_10.peg or 1116112.3.4310_10.peg or 1116112.3.4589_8.peg.
- D-Glucose 6-phosphate ⇌ D-Fructose 6-phosphate in the cytosol. Glucose-6-Phosphate Isomerase (EC 5.3.1.9), encoded by 1116112.3.4404_27.peg.
- beta D-Glucose 1-phosphate ⇌ beta-D-glucose 6-phosphate in the cytosol. phosphoglucomutase (EC 5.4.2.2), encoded by (ECBCE002MS12_RS15490 or WP_000775799.1) or (ECBCE002MS12_RS15490 or WP_000775799.1).
- D-Glucose 1-phosphate ⇌ D-Glucose 6-phosphate in the cytosol. Phosphoglucomutase (EC 5.4.2.2, 5.4.2.5, 5.4.2.8), encoded by (ECBCE002MS12_RS18830 or WP_000974363.1) or (ECBCE002MS12_RS15490 or WP_000775799.1).
- H2O + Salicin 6-phosphate → 2-(Hydroxymethyl)phenol + beta-D-glucose 6-phosphate in the cytosol. Salicin 6 phosphate glucohydrolase (EC 3.2.1.86), encoded by ECBCE002MS12_RS08760 or (ECBCE002MS12_RS03620 or ECBCE002MS12_RS14415 or ECBCE002MS12_RS07790 or WP_001344773.1 or WP_001362685.1 or WP_001701330.1 or WP_000012618.1) or (WP_001344773.1 or WP_000012618.1 or WP_001701330.1 or WP_001362685.1 or ECBCE002MS12_RS03620 or ECBCE002MS12_RS14415 or ECBCE002MS12_RS07790).
- Arbutin 6-phosphate + H2O → D-Glucose 6-phosphate + Hydroquinone in the cytosol. Arbutin 6-phosphate glucohydrolase (EC 3.2.1.86), encoded by ECBCE002MS12_RS03620 or ECBCE002MS12_RS07790 or ECBCE002MS12_RS14415 or WP_001344773.1 or WP_001362685.1 or WP_001701330.1 or WP_000012618.1.
- Arbutin 6-phosphate + H2O → beta-D-glucose 6-phosphate + Hydroquinone in the cytosol. Arbutin 6-phosphate glucohydrolase (EC 3.2.1.86), encoded by ECBCE002MS12_RS08760 or (WP_001362685.1 or WP_000012618.1 or WP_001701330.1 or WP_001344773.1 or ECBCE002MS12_RS14415 or ECBCE002MS12_RS07790 or ECBCE002MS12_RS03620) or (ECBCE002MS12_RS14415 or ECBCE002MS12_RS07790 or ECBCE002MS12_RS03620 or WP_001701330.1 or WP_000012618.1 or WP_001362685.1 or WP_001344773.1).
- alpha-D-Hexose 1-phosphate ⇌ alpha-D-Hexose 6-phosphate in the cytosol. alpha-D-Hexose 1-phosphate 1,6-phosphomutase, encoded by ECBCE002MS12_RS15490 or WP_000775799.1.
- Ethanol + NAD+ ⇌ Acetaldehyde + H+ + NADH in the cytosol. alcohol dehydrogenase (ethanol) (EC 1.1.1.1, 1.1.1.71), encoded by (ECBCE002MS12_RS04270 or WP_001443420.1 or ECBCE002MS12_RS04725 or WP_000737334.1 or ECBCE002MS12_RS20405 or ECBCE002MS12_RS15875 or ECBCE002MS12_RS01105 or WP_001349988.1) or (WP_001443420.1 or ECBCE002MS12_RS04725 or ECBCE002MS12_RS04270 or ECBCE002MS12_RS20405 or WP_000737334.1 or ECBCE002MS12_RS15875 or ECBCE002MS12_RS01105 or WP_001349988.1).
- Acetaldehyde + H2O + NAD+ → Acetate + 2 H+ + NADH in the cytosol. Aldehyde Dehydrogenase (Acetaldehyde, NAD) (EC 1.2.1.3, 1.2.1.5), encoded by WP_000115948.1 or WP_001075690.1 or WP_001065574.1 or WP_000153502.1 or WP_000183978.1.
- Acetate + ATP + CoA → Acetyl-CoA + AMP + Diphosphate in the cytosol. Acetyl Coenzyme A Synthetase (EC 6.2.1.1), encoded by WP_000078239.1 or ECBCE002MS12_RS01920.
- S-Acetyldihydrolipoamide + CoA ⇌ Acetyl-CoA + dihydrolipoamide in the cytosol. pyruvate dehydrogenase (dihydrolipoamide) reversible (EC 2.3.1.12), encoded by ECBCE002MS12_RS21585.
- dihydrolipoamide + NAD+ → H+ + lipoamide + NADH in the cytosol. pyruvate dehydrogenase (dihydrolipoamide dehydrogenase) (EC 1.8.1.4), encoded by ECBCE002MS12_RS21580 or ECBCE002MS12_RS21580 or ECBCE002MS12_RS20535.
- D-Glyceraldehyde + H2O + NAD+ → D-glycerate + 2 H+ + NADH in the cytosol. aldehyde dehydrogenase D glyceraldehyde NAD, encoded by WP_001075690.1 or WP_000115948.1 or WP_000183978.1 or WP_001065574.1 or WP_000153502.1.
- 6-Phospho-beta-D-glucosyl-(1,4)-D-glucose + H2O → D-Glucose 6-phosphate + D-glucose in the cytosol. 6-phospho-beta-glucosidase (EC 3.2.1.86), encoded by (ECBCE002MS12_RS03620 or ECBCE002MS12_RS07790 or ECBCE002MS12_RS14415 or WP_001344773.1 or WP_001701330.1 or WP_000012618.1 or WP_001362685.1) or (ECBCE002MS12_RS14415 or ECBCE002MS12_RS07790 or ECBCE002MS12_RS03620 or WP_001701330.1 or WP_000012618.1 or WP_001362685.1 or WP_001344773.1).
- beta D-glucose ⇌ D-glucose in the cytosol. aldose 1-epimerase (glucose), reversible (EC 5.1.3.3), encoded by (WP_001167553.1 or ECBCE002MS12_RS10495) or ECBCE002MS12_RS10480.
- ATP + D-glucose → ADP + D-Glucose 6-phosphate + H+ in the cytosol. Hexokinase (D-Glucose:ATP) (EC 2.7.1.1, 2.7.1.2), encoded by WP_000170351.1 or ECBCE002MS12_RS10610.
- D-Glycerate 2-phosphate ⇌ H2O + Phosphoenolpyruvate in the cytosol. Enolase (EC 4.2.1.11), encoded by 1116112.3.3075_3.peg.
- ADP + H+ + Phosphoenolpyruvate → ATP + Pyruvate in the cytosol. Pyruvate Kinase (EC 2.7.1.40), encoded by 1116112.3.1933_36.peg or 1116112.3.4696_36.peg.
- L-lactate + NAD+ ⇌ H+ + NADH + Pyruvate in the cytosol. L-Lactate Dehydrogenase (EC 1.1.1.27), encoded by ECBCE002MS12_RS04185 or ECBCE002MS12_RS04185.
- ATP + H2O + Pyruvate → AMP + 2 H+ + Phosphoenolpyruvate + phosphate in the cytosol. phosphoenolpyruvate synthase (EC 2.7.9.2), encoded by ECBCE002MS12_RS13715 or WP_000069375.1.
- ATP + D-Fructose 1-phosphate → ADP + D-Fructose 1,6-bisphosphate + H+ in the cytosol. fructose-1-phosphate kinase (EC 2.7.1.56), encoded by ((WP_000091263.1 or ECBCE002MS12_RS11815) and unknown gene) or (ECBCE002MS12_RS10490 or WP_000053415.1).
- D-Glucose 1-phosphate + H2O → D-glucose + phosphate in the cytosol. Glucose-1-phosphatase, irreversible, encoded by ECBCE002MS12_RS17185.
- ATP + D-Glucose 1-phosphate + H+ → ADP alpha-D-glucoside(2-) + Diphosphate in the cytosol. glucose-1-phosphate adenylyltransferase (EC 2.7.7.27), encoded by unknown gene and (WP_000253975.1 or ECBCE002MS12_RS05375).
- ATP + beta D-glucose → ADP + beta-D-glucose 6-phosphate + H+ in the cytosol. ATPD-glucose 6-phosphotransferase (EC 2.7.1.1), encoded by WP_000170351.1 or ECBCE002MS12_RS10610.
- 3-Phospho-D-erythronate ⇌ H2O + Phosphoenol-4-deoxy-3-tetrulosonate in the cytosol. 3-Phospho-D-erythronate hydro-lyase, encoded by WP_001255612.1 or ECBCE002MS12_RS11395.
- ATP + D-Tagatose 6-phosphate → ADP + H+ + D-Tagatose 1,6-biphosphate in the cytosol. Phosphofructokinase (EC 2.7.1.11), encoded by (unknown gene and (ECBCE002MS12_RS11815 or WP_000091263.1)) or ECBCE002MS12_RS02655 or (WP_000053415.1 or ECBCE002MS12_RS10490).

Genes: ECBCE002MS12_RS14415, ECBCE002MS12_RS07790, ECBCE002MS12_RS03620, WP_000012618.1, WP_001701330.1, WP_001362685.1, WP_001344773.1, ECBCE002MS12_RS08760, WP_000078239.1, ECBCE002MS12_RS01920, ECBCE002MS12_RS17350, ECBCE002MS12_RS15490, WP_000775799.1, ECBCE002MS12_RS04270, WP_001443420.1, ECBCE002MS12_RS04725, WP_000737334.1, ECBCE002MS12_RS20405, ECBCE002MS12_RS15875, ECBCE002MS12_RS01105, WP_001349988.1, WP_000115948.1, WP_001075690.1, WP_001065574.1, WP_000153502.1, WP_000183978.1, ECBCE002MS12_RS12660, 1116112.3.3075_3.peg, 1116112.3.2230_4.peg, 1116112.3.3234_5.peg, 1116112.3.3244_10.peg, 1116112.3.4310_10.peg, 1116112.3.4589_8.peg, WP_000091263.1, ECBCE002MS12_RS11815, ECBCE002MS12_RS10490, WP_000053415.1, ECBCE002MS12_RS17185, WP_000790009.1, ECBCE002MS12_RS02155, WP_001167553.1, ECBCE002MS12_RS10495, ECBCE002MS12_RS10480, 1116112.3.1718_11.peg, WP_000253975.1, ECBCE002MS12_RS05375, WP_000170351.1, ECBCE002MS12_RS10610, ECBCE002MS12_RS04185, ECBCE002MS12_RS21585, ECBCE002MS12_RS21580, ECBCE002MS12_RS20535, WP_001255612.1, ECBCE002MS12_RS11395, 1116112.3.1982_23.peg, 1116112.3.4300_22.peg, ECBCE002MS12_RS02655, 1116112.3.4404_27.peg, 1116112.3.3235_30.peg, 1116112.3.2632_33.peg, 1116112.3.4861_33.peg, ECBCE002MS12_RS18830, WP_000974363.1, ECBCE002MS12_RS13715, WP_000069375.1, 1116112.3.1933_36.peg, 1116112.3.4696_36.peg, 1116112.3.4304_45.peg

Subsystem: Glycolysis/gluconeogenesis